Folate metabolism in Salmonella enterica subsp enterica serovar Typhimurium str STm2
Subsystem of AGORA2 Salmonella enterica subsp enterica serovar Typhimurium str STm2, a genome-scale metabolic model of Salmonella enterica subsp enterica serovar Typhimurium str STm2, version 2.01. It holds 28 reactions and 29 genes.

1. 4-amino-4-deoxychorismate synthase, EC 2.6.1.85
   chorismate + L-glutamine → 4-amino-4-deoxychorismate + L-glutamate  (cytosol)
   Genes: 1218144.3.1892_22.peg or 1218144.3.3563_21.peg

2. 4-aminobenzoate synthase, EC 4.1.3.38
   4-amino-4-deoxychorismate → 4-Aminobenzoate + H+ + Pyruvate  (cytosol)
   Genes: 1218144.3.1200.peg

3. dihydropteroate synthase, EC 2.5.1.15
   2-Amino-4-hydroxy-6-hydroxymethyl-7,8-dihydropteridine + 4-Aminobenzoate → Dihydropteroate + H2O  (cytosol)
   Genes: (WP_000764711.1 or B572_RS08915) or WP_000445178.1

4. dihydrofolate synthase, EC 6.3.2.12
   ATP + Dihydropteroate + L-glutamate → ADP + 7,8-Dihydrofolate + H+ + phosphate  (cytosol)
   Genes: 1218144.3.2518_11_19.peg

5. dihydrofolate reductase, EC 1.5.1.3
   7,8-Dihydrofolate + NADP+ ⇌ Folate + NADPH  (cytosol)
   Genes: B572_RS13755

6. Dihydrofolate Reductase, EC 1.5.1.3
   7,8-Dihydrofolate + H+ + NADPH ⇌ NADP+ + 5,6,7,8-Tetrahydrofolate  (cytosol)
   Genes: 1218144.3.106_12.peg

7. 5-Formyltetrahydrofolate:L-glutamate N-formiminotransferase
   5-formyltetrahydrofolate(2-) + L-glutamate ⇌ H+ + N-Formyl-L-glutamate + 5,6,7,8-Tetrahydrofolate  (cytosol)
   Genes: WP_001285165.1 or B572_RS24455

8. TetrahydrofolateL-glutamate gamma-ligase (ADP-forming), EC 6.3.2.17
   ATP + L-glutamate + 5,6,7,8-Tetrahydrofolate → ADP + H+ + phosphate + Tetrahydrofolyl-[Glu](2)  (cytosol)
   Genes: 1218144.3.2518_11_19.peg

9. Glutamate formiminotransferase (EC 2.1.2.5) @ Glutamate formyltransferase
   5-Formiminotetrahydrofolate + L-glutamate ⇌ N-Formimidoyl-L-glutamate + H+ + 5,6,7,8-Tetrahydrofolate  (cytosol)
   Genes: B572_RS24455 or WP_001285165.1

10. Glycine Cleavage System, EC 2.1.2.10
   Glycine + NAD+ + 5,6,7,8-Tetrahydrofolate → CO2 + 5,10-Methylenetetrahydrofolate + NADH + Ammonium  (cytosol)
   Genes: WP_001266937.1 or WP_000972957.1 or (B572_RS23270 or WP_001028593.1)

11. methylenetetrahydrofolate reductase NADPH2, EC 1.5.1.20
   5-Methyltetrahydrofolate + NADP+ ⇌ 2 H+ + 5,10-Methylenetetrahydrofolate + NADPH  (cytosol)
   Genes: WP_000007508.1 or B572_RS15530

12. Methylenetetrahydrofolate Dehydrogenase (NADP), EC 1.5.1.5
   5,10-Methylenetetrahydrofolate + NADP+ ⇌ 5,10-Methenyltetrahydrofolate + NADPH  (cytosol)
   Genes: B572_RS01115 and B572_RS01115

13. aminomethyltransferase
   5-formyltetrahydrofolate(2-) + H+ ⇌ H2O + 5,10-Methenyltetrahydrofolate  (cytosol)
   Genes: WP_001028593.1 or B572_RS23270

14. Methenyltetrahydrofolate Cyclohydrolase, EC 3.5.4.9
   H2O + 5,10-Methenyltetrahydrofolate ⇌ 10-Formyltetrahydrofolate + H+  (cytosol)
   Genes: B572_RS01115 and B572_RS01115

15. Folylpolyglutamate Synthetase (10Fthf), EC 6.3.2.17
   10-Formyltetrahydrofolate + ATP + 4 L-glutamate → 10-formyltetrahydrofolate-[Glu](5) + ADP + 3 H2O + H+ + phosphate  (cytosol)
   Genes: B572_RS12345 and B572_RS12345

16. formyltetrahydrofolate deformylase, EC 3.5.1.10
   10-Formyltetrahydrofolate + H2O → Formate + H+ + 5,6,7,8-Tetrahydrofolate  (cytosol)
   Genes: B572_RS05430 or WP_001191156.1

17. rxn03005
   N2-Formyl-N1-(5-phospho-D-ribosyl)glycinamide + 2 H+ + 5,6,7,8-Tetrahydrofolate ⇌ N1-(5-Phospho-D-ribosyl)glycinamide + H2O + 5,10-Methenyltetrahydrofolate  (cytosol)
   Genes: WP_001028593.1 or B572_RS23270

18. dihydropteroate synthase, EC 2.5.1.15
   2-Amino-4-hydroxy-6-hydroxymethyl-7,8-dihydropteridine diphosphate + 4-Aminobenzoate → Dihydropteroate + Diphosphate  (cytosol)
   Genes: 1218144.3.1884.peg

19. Meso-diaminopimelate D-dehydrogenase, EC 1.4.1.16
   meso-2,6-Diaminoheptanedioate + H2O + NADP+ ⇌ H+ + L-2-Amino-6-oxopimelate + NADPH + Ammonium  (cytosol)
   Genes: 1218144.3.3084.peg

20. Dihydroneopterin triphosphate pyrophosphatase, EC 3.6.1.-
   7,8-dihydroneopterin 3-triphosphate(4-) + H2O → Dihydroneopterin monophosphate + H+ + Diphosphate  (cytosol)

21. Dihydroneopterin monophosphate dephosphorylase, EC 3.6.1.-
   Dihydroneopterin monophosphate + H2O → Dihydroneopterin + phosphate  (cytosol)

22. dihydroneopterin aldolase, EC 4.1.2.25
   Dihydroneopterin → 2-Amino-4-hydroxy-6-hydroxymethyl-7,8-dihydropteridine + glycolaldehyde  (cytosol)
   Genes: 1218144.3.3303_7.peg

23. 2-amino-4-hydroxy-6-hydroxymethyldihydropteridine diphosphokinase, EC 2.7.6.3
   2-Amino-4-hydroxy-6-hydroxymethyl-7,8-dihydropteridine + ATP → 2-Amino-4-hydroxy-6-hydroxymethyl-7,8-dihydropteridine diphosphate + AMP + H+  (cytosol)
   Genes: 1218144.3.214.peg

24. 5-Formethyltetrahydrofolate Cyclo-Ligase, EC 6.3.3.2
   5-formyltetrahydrofolate(2-) + ATP → ADP + 5,10-Methenyltetrahydrofolate + phosphate  (cytosol)
   Genes: (WP_001520956.1 or B572_RS07635) or WP_001263761.1

25. GTP 7, 8-8, 9-Dihydrolase, EC 3.5.4.16
   GTP + H2O → Formamidopyrimidine nucleoside triphosphate  (cytosol)
   Genes: B572_RS10080

26. Formamidopyrimidine Nucleoside Triphosphate 7, 8-8, 9-Dihydrolase, EC 3.5.4.16
   Formamidopyrimidine nucleoside triphosphate + H2O → 2,5-Diaminopyrimidine nucleoside triphosphate + Formate + H+  (cytosol)
   Genes: B572_RS10080

27. GTP 7, 8-8, 9-Dihydrolase, EC 3.5.4.16
   2,5-Diaminopyrimidine nucleoside triphosphate → 2,5-Diamino-6-(5-triphosphoryl-3,4-trihydroxy-2-oxopentyl)- amino-4-oxopyrimidine  (cytosol)
   Genes: B572_RS10080

28. 2-Amino-4-Hydroxy-6- (Erythro-1, 2, 3-Trihydroxypropyl) Dihydropteridine Triphosphate 7, 8-8, 9-Dihydrolase, EC 3.5.4.16
   7,8-dihydroneopterin 3-triphosphate(4-) + H2O → 2,5-Diamino-6-(5-triphosphoryl-3,4-trihydroxy-2-oxopentyl)- amino-4-oxopyrimidine  (cytosol)
   Genes: B572_RS10080

Genes: WP_001285165.1, B572_RS24455, 1218144.3.1200.peg, 1218144.3.1892_22.peg, 1218144.3.3563_21.peg, 1218144.3.3084.peg, B572_RS13755, 1218144.3.106_12.peg, 1218144.3.2518_11_19.peg, 1218144.3.3303_7.peg, WP_000764711.1, B572_RS08915, WP_000445178.1, 1218144.3.1884.peg, WP_001028593.1, B572_RS23270, B572_RS12345, WP_001520956.1, B572_RS07635, WP_001263761.1, B572_RS05430, WP_001191156.1, WP_001266937.1, WP_000972957.1, 1218144.3.214.peg, WP_000007508.1, B572_RS15530, B572_RS01115, B572_RS10080